KBase model GCF_000195955.2: Fatty Acid Degradation
Organism: Mycobacterium tuberculosis H37Rv
7 reactions and 44 genes.
The model file names no subsystems; reactions are grouped by the subsystem or pathway that their identifiers have in BiGG, VMH, KEGG or MetaCyc, so a group may be only a fragment of its pathway.

1. (S)-3-Hydroxybutanoyl-CoA:NAD+ oxidoreductase (rxn01451_c0), EC 1.1.1.211, 1.1.1.35
   NAD + (S)-3-Hydroxybutyryl-CoA <-> NADH + H+ + Acetoacetyl-CoA  (cytosol)
   Genes: fadB2 [Rv0468] and fadB [Rv0860] and Rv1144

2. Acetyl-CoA:acetyl-CoA C-acetyltransferase (rxn00178_c0), EC 2.3.1.9
   2 Acetyl-CoA <-> CoA + Acetoacetyl-CoA  (cytosol)
   Genes: Rv0859 or (fadA2 [Rv0243] and Rv0914c and ltp1 [Rv2790c] and fadA6 [Rv3556c] and fadA3 [Rv1074c] and fadA4 [Rv1323]) or (fadA2 [Rv0243] and Rv1867 and fadA6 [Rv3556c] and fadA3 [Rv1074c] and fadA4 [Rv1323])

3. acyl-CoA dehydrogenase (octanoyl-CoA) (rxn10011_c0)
   NADH + H+ + (2E)-Octenoyl-CoA -> NAD + Octanoyl-CoA  (cytosol)
   Genes: fadE21 [Rv2789c] and fadE32 [Rv3563] and fadE24 [Rv3139] and fadE10 [Rv0873] and fadE6 [Rv0271c] and fadE20 [Rv2724c] and fadE16 [Rv1679] and fadE27 [Rv3505] and fadE9 [Rv0752c] and fadE12 [Rv0972c] and fadE25 [Rv3274c] and fadE1 [Rv0131c]

4. acyl-CoA dehydrogenase (tetradecanoyl-CoA) (rxn10014_c0)
   NADH + H+ + (2E)-Tetradecenoyl-CoA -> NAD + Myristoyl-CoA  (cytosol)
   Genes: fadE32 [Rv3563] and fadE21 [Rv2789c] and fadE10 [Rv0873] and fadE24 [Rv3139] and fadE6 [Rv0271c] and fadE20 [Rv2724c] and fadE16 [Rv1679] and fadE27 [Rv3505] and fadE9 [Rv0752c] and fadE12 [Rv0972c] and fadE25 [Rv3274c] and fadE1 [Rv0131c]

5. (S)-3-Hydroxybutanoyl-CoA 3-epimerase (rxn02345_c0), EC 5.1.2.3
   (S)-3-Hydroxybutyryl-CoA <-> (R)-3-Hydroxybutanoyl-CoA  (cytosol)
   Genes: fadB [Rv0860]

6. (S)-3-Hydroxybutanoyl-CoA hydro-lyase (rxn02167_c0), EC 4.2.1.-, 4.2.1.17, 4.2.1.55
   (S)-3-Hydroxybutyryl-CoA <-> H2O + Crotonyl-CoA  (cytosol)
   Genes: echA15 [Rv2679] and echA4 [Rv0673] and echA21 [Rv3774] and echA13 [Rv1935c] and echA17 [Rv3039c] and echA12 [Rv1472] and echA11 [Rv1141c] and echA5 [Rv0675] and htdY [Rv3389c] and echA1 [Rv0222] and echA18 [Rv3373] and echA2 [Rv0456c] and echA19 [Rv3516] and echA10 [Rv1142c] and echA14 [Rv2486] and echA16 [Rv2831] and echA6 [Rv0905] and echA3 [Rv0632c]

7. Butanoyl-CoA:oxygen 2-oxidoreductase (rxn00872_c0), EC 1.3.3.6, 1.3.8.1, 1.3.99.-
   Crotonyl-CoA + FADH2 -> FAD + H+ + Butyryl-CoA  (cytosol)
   Genes: mbtN [Rv1346] and fadE25 [Rv3274c] and fadE13 [Rv0975c] and fadE19 [Rv2500c]